One subsystem of FSW8-bin-3 (celawson87/reverseEcology), a genome-scale metabolic model of an organism or community that the file does not name: 18 reactions and 30 genes.
The model file names no subsystems; reactions are grouped by the subsystem or pathway that their identifiers have in BiGG, VMH, KEGG or MetaCyc, so a group may be only a fragment of its pathway.

1. ATP:L-aspartate 4-phosphotransferase, EC 2.7.2.4
   ATP + L-Aspartate <-> ADP + 4-Phospho-L-aspartate  (cytosol)
   Genes: (FSW8-bin-3_CDS_2691 or FSW8-bin-3_CDS_2690) or FSW8-bin-3_CDS_2919

2. L-Aspartate-4-semialdehyde:NADP+ oxidoreductase (phosphorylating), EC 1.2.1.11
   NADPH + H+ + 4-Phospho-L-aspartate -> NADP + Phosphate + L-Aspartate4-semialdehyde  (cytosol)
   Genes: (FSW8-bin-3_CDS_2692 or FSW8-bin-3_CDS_2038) or (FSW8-bin-3_CDS_2692 or FSW8-bin-3_CDS_2038)

3. L-Homoserine:NAD+ oxidoreductase, EC 1.1.1.3
   NAD + L-Homoserine <-> NADH + H+ + L-Aspartate4-semialdehyde  (cytosol)
   Genes: (FSW8-bin-3_CDS_2708 or FSW8-bin-3_CDS_2707) or (FSW8-bin-3_CDS_2708 or FSW8-bin-3_CDS_2707)

4. L-Homoserine:NADP+ oxidoreductase, EC 1.1.1.3
   NADP + L-Homoserine <-> NADPH + H+ + L-Aspartate4-semialdehyde  (cytosol)
   Genes: (FSW8-bin-3_CDS_2708 or FSW8-bin-3_CDS_2707) or (FSW8-bin-3_CDS_2708 or FSW8-bin-3_CDS_2707)

5. ATP:L-homoserine O-phosphotransferase, EC 2.7.1.39
   ATP + L-Homoserine <-> ADP + H+ + O-Phospho-L-homoserine  (cytosol)
   Genes: FSW8-bin-3_CDS_2932

6. O phospho L homoserine phosphate lyase adding waterL threonine forming, EC 4.2.3.1, 4.2.99.2
   H2O + O-Phospho-L-homoserine -> Phosphate + L-Threonine  (cytosol)
   Genes: FSW8-bin-3_CDS_2931

7. L threonine acetaldehyde lyase glycine forming, EC 4.1.2.5
   L-Threonine <-> Glycine + Acetaldehyde  (cytosol)
   Genes: FSW8-bin-3_CDS_3072

8. 5,10-Methylenetetrahydrofolate:glycine hydroxymethyltransferase, EC 2.1.2.1
   H2O + Glycine + 5-10-Methylenetetrahydrofolate <-> L-Serine + Tetrahydrofolate  (cytosol)
   Genes: FSW8-bin-3_CDS_2569 or FSW8-bin-3_CDS_1779

9. L serine hydro lyase adding 1 C indol 3 ylglycerol 3 phosphate L tryptophan and glyceraldehyde 3 phosphate forming, EC 4.2.1.20
   L-Serine + Indoleglycerol phosphate -> H2O + L-Tryptophan + Glyceraldehyde3-phosphate  (cytosol)
   Genes: FSW8-bin-3_CDS_2888 and FSW8-bin-3_CDS_2887

10. S aminomethyldihydrolipoylprotein 6S tetrahydrofolate aminomethyltransferase ammonia forming, EC 2.1.2.10
   Tetrahydrofolate + S-Aminomethyldihydrolipoylprotein -> NH3 + 5-10-Methylenetetrahydrofolate + Dihydrolipolprotein  (cytosol)
   Genes: (FSW8-bin-3_CDS_2478 and (FSW8-bin-3_CDS_1181 or FSW8-bin-3_CDS_2775)) or FSW8-bin-3_CDS_1866

11. dihydrolipoylprotein:NAD+ oxidoreductase, EC 1.8.1.4
   NAD + Dihydrolipolprotein <-> NADH + H+ + Lipoylprotein  (cytosol)
   Genes: ((FSW8-bin-3_CDS_2473 or FSW8-bin-3_CDS_2474) and FSW8-bin-3_CDS_2478) or FSW8-bin-3_CDS_2478

12. glycine lipoylprotein oxidoreductase decarboxylating and acceptor aminomethylating, EC 1.4.4.2
   Glycine + H+ + Lipoylprotein -> CO2 + S-Aminomethyldihydrolipoylprotein  (cytosol)
   Genes: FSW8-bin-3_CDS_2474 or FSW8-bin-3_CDS_2473

13. L-Arginine:glycine amidinotransferase, EC 2.1.4.1
   Glycine + L-Arginine <-> Ornithine + Glycocyamine  (cytosol)
   Genes: FSW8-bin-3_CDS_2720

14. O phospho L serine phosphohydrolase, EC 3.1.3.3
   H2O + phosphoserine -> Phosphate + L-Serine  (cytosol)
   Genes: FSW8-bin-3_CDS_2306 or FSW8-bin-3_CDS_2215

15. rxn12191, EC 1.1.1.-, 1.1.1.1
   NADP + Choline <-> NADPH + H+ + Betaine aldehyde  (cytosol)
   Genes: FSW8-bin-3_CDS_2110 or FSW8-bin-3_CDS_2301 or FSW8-bin-3_CDS_2238

16. choline dehydrogenase, EC 1.1.1.1
   NAD + Choline <-> NADH + H+ + Betaine aldehyde  (cytosol)
   Genes: FSW8-bin-3_CDS_2301 or FSW8-bin-3_CDS_2238 or FSW8-bin-3_CDS_2110

17. 3-Phospho-D-glycerate:NAD+ 2-oxidoreductase, EC 1.1.1.95
   NAD + 3-Phosphoglycerate <-> NADH + H+ + 3-Phosphonooxypyruvate  (cytosol)
   Genes: FSW8-bin-3_CDS_2518 or FSW8-bin-3_CDS_1675 or FSW8-bin-3_CDS_1874

18. 3-Phosphoserine:2-oxoglutarate aminotransferase, EC 2.6.1.52
   2-Oxoglutarate + phosphoserine <-> L-Glutamate + 3-Phosphonooxypyruvate  (cytosol)
   Genes: FSW8-bin-3_CDS_2328

Subsystem: Glycine, serine and threonine metabolism